One subsystem of Mada106 (Talon-Jost/SynCom), a genome-scale metabolic model of an organism or community that the file does not name: 12 reactions and 1 gene.

- H2O + Adenosine => Adenine + D-Ribose in the cytosol. Adenosine ribohydrolase (EC 3.2.2.1), encoded by gnl_DSMZ_unitig_0_quiver_consensus_3034485_3034976.
- H2O + Xanthosine <=> D-Ribose + XAN in the cytosol. Xanthosine ribohydrolase (EC 3.2.2.1), encoded by gnl_DSMZ_unitig_0_quiver_consensus_3034485_3034976.
- H2O + Nebularine <=> D-Ribose + Purine in the cytosol. N-D-ribosylpurine ribohydrolase (EC 3.2.2.1), encoded by gnl_DSMZ_unitig_0_quiver_consensus_3034485_3034976.
- H2O + Nebularine <=> Purine + beta-D-Ribofuranose in the cytosol. N-D-ribosylpurine ribohydrolase (EC 3.2.2.1), encoded by gnl_DSMZ_unitig_0_quiver_consensus_3034485_3034976.
- H2O + Adenosine <=> Adenine + beta-D-Ribofuranose in the cytosol. Adenosine ribohydrolase (EC 3.2.2.1), encoded by gnl_DSMZ_unitig_0_quiver_consensus_3034485_3034976.
- H2O + Guanosine <=> Guanine + beta-D-Ribofuranose in the cytosol. Guanosine ribohydrolase (EC 3.2.2.1), encoded by gnl_DSMZ_unitig_0_quiver_consensus_3034485_3034976.
- H2O + Inosine <=> HYXN + beta-D-Ribofuranose in the cytosol. Inosine ribohydrolase (EC 3.2.2.1), encoded by gnl_DSMZ_unitig_0_quiver_consensus_3034485_3034976.
- H2O + Xanthosine <=> XAN + beta-D-Ribofuranose in the cytosol. Xanthosine ribohydrolase (EC 3.2.2.1), encoded by gnl_DSMZ_unitig_0_quiver_consensus_3034485_3034976.
- H2O + N-Ribosylnicotinamide => H+ + D-Ribose + Nicotinamide in the cytosol. N-Ribosylnicotinamide ribohydrolase (EC 3.2.2.1), encoded by gnl_DSMZ_unitig_0_quiver_consensus_3034485_3034976.
- H2O + Guanosine => D-Ribose + Guanine in the cytosol. Guanosine ribohydrolase (EC 3.2.2.1), encoded by gnl_DSMZ_unitig_0_quiver_consensus_3034485_3034976.
- H2O + Inosine => D-Ribose + HYXN in the cytosol. Inosine ribohydrolase (EC 3.2.2.1), encoded by gnl_DSMZ_unitig_0_quiver_consensus_3034485_3034976.
- H2O + N-Ribosylnicotinamide => H+ + Nicotinamide + beta-D-Ribofuranose in the cytosol. N-ribosylnicotinamide ribohydrolase (EC 3.2.2.1), encoded by gnl_DSMZ_unitig_0_quiver_consensus_3034485_3034976.

Subsystem: guanosine nucleotides degradation II